Pathway: Fatty acid metabolism - Roseburia rectibacter
KEGG pathway rrk01212
Organism: Roseburia rectibacter (Prokaryotes > Bacteria > Clostridia > Roseburia)
Derived from the reference map by orthology, which does not show that the pathway is active here.
Class: Pathway map

Fatty acid biosynthesis, elongation (module M00083, complete in this genome):
(1) Acetyl-[acyl-carrier protein] + Malonyl-[acyl-carrier protein] => Acetoacetyl-[acp]. Acetyl-[acyl-carrier protein] + Malonyl-[acyl-carrier protein] <=> Acetoacetyl-[acp] + CO2 + Acyl-carrier protein (R04355, EC 2.3.1.179). Catalysed by 3-oxoacyl-[acyl-carrier-protein] synthase II: fabF (H8S51_017460).
(2) Acetoacetyl-[acp] => (3R)-3-Hydroxybutanoyl-[acyl-carrier protein]. (3R)-3-Hydroxybutanoyl-[acyl-carrier protein] + NADP+ <=> Acetoacetyl-[acp] + NADPH + H+ (R04533, EC 1.1.1.100). Catalysed by 3-oxoacyl-[acyl-carrier protein] reductase: fabG (H8S51_002675), fabG (H8S51_017465).
(3) (3R)-3-Hydroxybutanoyl-[acyl-carrier protein] => But-2-enoyl-[acyl-carrier protein]. (3R)-3-Hydroxybutanoyl-[acyl-carrier protein] <=> But-2-enoyl-[acyl-carrier protein] + H2O (R04428, EC 4.2.1.59). Catalysed by 3-hydroxyacyl-[acyl-carrier-protein] dehydratase: fabZ (H8S51_017455).
(4) But-2-enoyl-[acyl-carrier protein] => Butyryl-[acp]. Butyryl-[acp] + NAD+ <=> But-2-enoyl-[acyl-carrier protein] + NADH + H+ (R04429, EC 1.3.1.9). Catalysed by enoyl-[acyl-carrier protein] reductase II: fabK (H8S51_017475).
(5) Butyryl-[acp] + Malonyl-[acyl-carrier protein] => 3-Oxohexanoyl-[acp]. Butyryl-[acp] + Malonyl-[acyl-carrier protein] <=> 3-Oxohexanoyl-[acp] + CO2 + Acyl-carrier protein (R04952, EC 2.3.1.179). Catalysed by 3-oxoacyl-[acyl-carrier-protein] synthase II: fabF.
(6) 3-Oxohexanoyl-[acp] => (3R)-3-Hydroxyhexanoyl-[acyl-carrier protein]. (3R)-3-Hydroxyhexanoyl-[acyl-carrier protein] + NADP+ <=> 3-Oxohexanoyl-[acp] + NADPH + H+ (R04953, EC 1.1.1.100). Catalysed by 3-oxoacyl-[acyl-carrier protein] reductase: fabG.
(7) (3R)-3-Hydroxyhexanoyl-[acyl-carrier protein] => trans-Hex-2-enoyl-[acp]. (3R)-3-Hydroxyhexanoyl-[acyl-carrier protein] <=> trans-Hex-2-enoyl-[acp] + H2O (R04954, EC 4.2.1.59). Catalysed by 3-hydroxyacyl-[acyl-carrier-protein] dehydratase: fabZ.
(8) trans-Hex-2-enoyl-[acp] => Hexanoyl-[acp]. Hexanoyl-[acp] + NAD+ <=> trans-Hex-2-enoyl-[acp] + NADH + H+ (R04955, EC 1.3.1.9). Catalysed by enoyl-[acyl-carrier protein] reductase II: fabK.
(9) Hexanoyl-[acp] + Malonyl-[acyl-carrier protein] => 3-Oxooctanoyl-[acp]. Hexanoyl-[acp] + Malonyl-[acyl-carrier protein] <=> 3-Oxooctanoyl-[acp] + CO2 + Acyl-carrier protein (R04957, EC 2.3.1.179). Catalysed by 3-oxoacyl-[acyl-carrier-protein] synthase II: fabF.
(10) 3-Oxooctanoyl-[acp] => (3R)-3-Hydroxyoctanoyl-[acyl-carrier protein]. (3R)-3-Hydroxyoctanoyl-[acyl-carrier protein] + NADP+ <=> 3-Oxooctanoyl-[acp] + NADPH + H+ (R04536, EC 1.1.1.100). Catalysed by 3-oxoacyl-[acyl-carrier protein] reductase: fabG.
(11) (3R)-3-Hydroxyoctanoyl-[acyl-carrier protein] => trans-Oct-2-enoyl-[acp]. (3R)-3-Hydroxyoctanoyl-[acyl-carrier protein] <=> trans-Oct-2-enoyl-[acp] + H2O (R04537, EC 4.2.1.59). Catalysed by 3-hydroxyacyl-[acyl-carrier-protein] dehydratase: fabZ.
(12) trans-Oct-2-enoyl-[acp] => Octanoyl-[acp]. Octanoyl-[acp] + NAD+ <=> trans-Oct-2-enoyl-[acp] + NADH + H+ (R04958, EC 1.3.1.9). Catalysed by enoyl-[acyl-carrier protein] reductase II: fabK.
(13) Octanoyl-[acp] + Malonyl-[acyl-carrier protein] => 3-Oxodecanoyl-[acp]. Octanoyl-[acp] + Malonyl-[acyl-carrier protein] <=> 3-Oxodecanoyl-[acp] + CO2 + Acyl-carrier protein (R04960, EC 2.3.1.179). Catalysed by 3-oxoacyl-[acyl-carrier-protein] synthase II: fabF.
(14) 3-Oxodecanoyl-[acp] => (3R)-3-Hydroxydecanoyl-[acyl-carrier protein]. (3R)-3-Hydroxydecanoyl-[acyl-carrier protein] + NADP+ <=> 3-Oxodecanoyl-[acp] + NADPH (R04534, EC 1.1.1.100). Catalysed by 3-oxoacyl-[acyl-carrier protein] reductase: fabG.
(15) (3R)-3-Hydroxydecanoyl-[acyl-carrier protein] => trans-Dec-2-enoyl-[acp]. (3R)-3-Hydroxydecanoyl-[acyl-carrier protein] <=> trans-Dec-2-enoyl-[acp] + H2O (R04535, EC 4.2.1.59). Catalysed by 3-hydroxyacyl-[acyl-carrier-protein] dehydratase: fabZ.
(16) trans-Dec-2-enoyl-[acp] => Decanoyl-[acp]. Decanoyl-[acp] + NAD+ <=> trans-Dec-2-enoyl-[acp] + NADH + H+ (R04961, EC 1.3.1.9). Catalysed by enoyl-[acyl-carrier protein] reductase II: fabK.
(17) Decanoyl-[acp] + Malonyl-[acyl-carrier protein] => 3-Oxododecanoyl-[acp]. Decanoyl-[acp] + Malonyl-[acyl-carrier protein] <=> 3-Oxododecanoyl-[acp] + CO2 + Acyl-carrier protein (R04963, EC 2.3.1.179). Catalysed by 3-oxoacyl-[acyl-carrier-protein] synthase II: fabF.
(18) 3-Oxododecanoyl-[acp] => (3R)-3-Hydroxydodecanoyl-[acyl-carrier protein]. (3R)-3-Hydroxydodecanoyl-[acyl-carrier protein] + NADP+ <=> 3-Oxododecanoyl-[acp] + NADPH + H+ (R04964, EC 1.1.1.100). Catalysed by 3-oxoacyl-[acyl-carrier protein] reductase: fabG.
(19) (3R)-3-Hydroxydodecanoyl-[acyl-carrier protein] => trans-Dodec-2-enoyl-[acp]. (3R)-3-Hydroxydodecanoyl-[acyl-carrier protein] <=> trans-Dodec-2-enoyl-[acp] + H2O (R04965, EC 4.2.1.59). Catalysed by 3-hydroxyacyl-[acyl-carrier-protein] dehydratase: fabZ.
(20) trans-Dodec-2-enoyl-[acp] => Dodecanoyl-[acyl-carrier protein]. Dodecanoyl-[acyl-carrier protein] + NAD+ <=> trans-Dodec-2-enoyl-[acp] + NADH + H+ (R04724, EC 1.3.1.9). Catalysed by enoyl-[acyl-carrier protein] reductase II: fabK.
(21) Dodecanoyl-[acyl-carrier protein] + Malonyl-[acyl-carrier protein] => 3-Oxotetradecanoyl-[acp]. Dodecanoyl-[acyl-carrier protein] + Malonyl-[acyl-carrier protein] <=> 3-Oxotetradecanoyl-[acp] + CO2 + Acyl-carrier protein (R04726, EC 2.3.1.179). Catalysed by 3-oxoacyl-[acyl-carrier-protein] synthase II: fabF.
(22) 3-Oxotetradecanoyl-[acp] => (3R)-3-Hydroxytetradecanoyl-[acyl-carrier protein]. (3R)-3-Hydroxytetradecanoyl-[acyl-carrier protein] + NADP+ <=> 3-Oxotetradecanoyl-[acp] + NADPH + H+ (R04566, EC 1.1.1.100). Catalysed by 3-oxoacyl-[acyl-carrier protein] reductase: fabG.
(23) (3R)-3-Hydroxytetradecanoyl-[acyl-carrier protein] => trans-Tetradec-2-enoyl-[acp]. (3R)-3-Hydroxytetradecanoyl-[acyl-carrier protein] <=> trans-Tetradec-2-enoyl-[acp] + H2O (R04568, EC 4.2.1.59). Catalysed by 3-hydroxyacyl-[acyl-carrier-protein] dehydratase: fabZ.
(24) trans-Tetradec-2-enoyl-[acp] => Tetradecanoyl-[acp]. Tetradecanoyl-[acp] + NAD+ <=> trans-Tetradec-2-enoyl-[acp] + NADH + H+ (R04966, EC 1.3.1.9). Catalysed by enoyl-[acyl-carrier protein] reductase II: fabK.
(25) Tetradecanoyl-[acp] + Malonyl-[acyl-carrier protein] => 3-Oxohexadecanoyl-[acp]. Tetradecanoyl-[acp] + Malonyl-[acyl-carrier protein] <=> 3-Oxohexadecanoyl-[acp] + CO2 + Acyl-carrier protein (R04968, EC 2.3.1.179). Catalysed by 3-oxoacyl-[acyl-carrier-protein] synthase II: fabF.
(26) 3-Oxohexadecanoyl-[acp] => (3R)-3-Hydroxypalmitoyl-[acyl-carrier protein]. (3R)-3-Hydroxypalmitoyl-[acyl-carrier protein] + NADP+ <=> 3-Oxohexadecanoyl-[acp] + NADPH + H+ (R04543, EC 1.1.1.100). Catalysed by 3-oxoacyl-[acyl-carrier protein] reductase: fabG.
(27) (3R)-3-Hydroxypalmitoyl-[acyl-carrier protein] => trans-Hexadec-2-enoyl-[acp]. (3R)-3-Hydroxypalmitoyl-[acyl-carrier protein] <=> trans-Hexadec-2-enoyl-[acp] + H2O (R04544, EC 4.2.1.59). Catalysed by 3-hydroxyacyl-[acyl-carrier-protein] dehydratase: fabZ.
(28) trans-Hexadec-2-enoyl-[acp] => Hexadecanoyl-[acp]. Hexadecanoyl-[acp] + NAD+ <=> trans-Hexadec-2-enoyl-[acp] + NADH + H+ (R04969, EC 1.3.1.9). Catalysed by enoyl-[acyl-carrier protein] reductase II: fabK.

Fatty acid biosynthesis, initiation (module M00082, partly present):
(1) Acetyl-CoA => Malonyl-CoA. Reaction R00742. No gene is listed for this step.
(2) Malonyl-CoA => Malonyl-[acyl-carrier protein]. Malonyl-CoA + Acyl-carrier protein <=> CoA + Malonyl-[acyl-carrier protein] (R01626, EC 2.3.1.39). Catalysed by [acyl-carrier-protein] S-malonyltransferase: fabD (H8S51_017470).
(3) From the substrate of step 1: Acetyl-CoA => Acetyl-[acyl-carrier protein]. Reaction R01624. No gene is listed for this step.
(4) Acetyl-[acyl-carrier protein] + Malonyl-[acyl-carrier protein] => Acetoacetyl-[acp]. Reaction R04355 (fabF), as in step 1 of module M00083.
Alternative to steps 3-4: Acetyl-CoA + Malonyl-[acyl-carrier protein] => Acetoacetyl-[acp]. Acetyl-CoA + Malonyl-[acyl-carrier protein] <=> Acetoacetyl-[acp] + CoA + CO2 (R10707, EC 2.3.1.180). Catalysed by 3-oxoacyl-[acyl-carrier-protein] synthase III: H8S51_017445.

Further reactions:
Hexanoyl-CoA => trans-Hex-2-enoyl-CoA. Hexanoyl-CoA + FAD <=> trans-Hex-2-enoyl-CoA + FADH2 (R04751, EC 1.3.8.1). Catalysed by butyryl-CoA dehydrogenase: H8S51_016185.
3-Oxohexanoyl-CoA <=> Butanoyl-CoA + Acetyl-CoA. Acetyl-CoA + Butanoyl-CoA <=> CoA + 3-Oxohexanoyl-CoA (R01177, EC 2.3.1.9). Catalysed by acetyl-CoA C-acetyltransferase: H8S51_016195.
Butanoyl-CoA <=> Crotonoyl-CoA. Butanoyl-CoA + FAD <=> FADH2 + Crotonoyl-CoA (R01175, EC 1.3.8.1). Catalysed by butyryl-CoA dehydrogenase: H8S51_016185.
Acetoacetyl-CoA <=> Acetyl-CoA. 2 Acetyl-CoA <=> CoA + Acetoacetyl-CoA (R00238, EC 2.3.1.9). Catalysed by acetyl-CoA C-acetyltransferase: H8S51_016195.
Hexadecanoic acid => Palmitoyl-CoA. ATP + Hexadecanoic acid + CoA <=> AMP + Palmitoyl-CoA + Diphosphate (R01280, EC 6.2.1.3). Catalysed by long-chain-fatty-acid---CoA ligase: H8S51_003030, H8S51_003035.
Hexadecanoyl-[acp] => 3-Oxostearoyl-[acp]. Hexadecanoyl-[acp] + Malonyl-[acyl-carrier protein] <=> 3-Oxostearoyl-[acp] + Acyl-carrier protein + CO2 (R07762, EC 2.3.1.179). Catalysed by 3-oxoacyl-[acyl-carrier-protein] synthase II: fabF.
3-Oxostearoyl-[acp] => (3R)-3-Hydroxyoctadecanoyl-[acyl-carrier protein]. 3-Oxostearoyl-[acp] + NADPH + H+ <=> (3R)-3-Hydroxyoctadecanoyl-[acyl-carrier protein] + NADP+ (R07763, EC 1.1.1.100). Catalysed by 3-oxoacyl-[acyl-carrier protein] reductase: fabG.
(3R)-3-Hydroxyoctadecanoyl-[acyl-carrier protein] => (2E)-Octadecenoyl-[acp]. (3R)-3-Hydroxyoctadecanoyl-[acyl-carrier protein] <=> (2E)-Octadecenoyl-[acp] + H2O (R07764, EC 2.3.1.-, 4.2.1.-). Catalysed by 3-hydroxyacyl-[acyl-carrier-protein] dehydratase: fabZ.
(2E)-Octadecenoyl-[acp] => Octadecanoyl-[acyl-carrier protein]. (2E)-Octadecenoyl-[acp] + NADH + H+ <=> Octadecanoyl-[acyl-carrier protein] + NAD+ (R07765, EC 1.3.1.9). Catalysed by enoyl-[acyl-carrier protein] reductase II: fabK.

Modules complete in this genome:
beta-Oxidation, acyl-CoA synthesis (M00086)
Fatty acid biosynthesis, elongation (M00083)
